AGORA2 Lactobacillus rhamnosus Lc 705: Transport, extracellular (part 1 of 3)
Organism: Lactobacillus rhamnosus Lc 705
489 reactions and 170 genes.
Reactions are grouped by the subsystem they have in other AGORA2 strains.

reaction | equation | compartment | EC | gene rule | PMID
Glucuronate transport in via proton symport (in),1-hydroxy S-ibuprofen-glucuronide | 1-hydroxy S-ibuprofen-glucuronide [extracellular] + H+ [extracellular] -> 1-hydroxy S-ibuprofen-glucuronide [cytoplasm] + H+ [cytoplasm] | several | - | - | -
beta-glucuronidase reaction product export,1-hydroxy S-ibuprofen | 1-hydroxy S-ibuprofen [cytoplasm] -> 1-hydroxy S-ibuprofen [extracellular] | several | - | - | -
Glucuronate transport in via proton symport 1-OH-midazolam-glucuronide | 1-OH-midazolam-glucuronide [extracellular] + H+ [extracellular] -> 1-OH-midazolam-glucuronide [cytoplasm] + H+ [cytoplasm] | several | - | - | -
beta-glucuronidase reaction product export 1-OH-midazolam | 1-OH-midazolam [cytoplasm] -> 1-OH-midazolam [extracellular] | several | - | - | -
Glucuronate transport in via proton symport 2-hydroxy-atorvastatin-acyl-glucuronide | 2-hydroxy-atorvastatin-acyl-glucuronide [extracellular] + H+ [extracellular] -> 2-hydroxy-atorvastatin-acyl-glucuronide [cytoplasm] + H+ [cytoplasm] | several | - | - | -
beta-glucuronidase reaction product export 2-hydroxy-atorvastatin-acid / ortho-hydroxy-atorvastatin acid | 2-hydroxy-atorvastatin-acid / ortho-hydroxy-atorvastatin acid [cytoplasm] -> 2-hydroxy-atorvastatin-acid / ortho-hydroxy-atorvastatin acid [extracellular] | several | - | - | -
Glucuronate transport in via proton symport 2-hydroxy-atorvastatin-lactone-glucuronide | 2-hydroxy-atorvastatin-lactone-glucuronide [extracellular] + H+ [extracellular] -> 2-hydroxy-atorvastatin-lactone-glucuronide [cytoplasm] + H+ [cytoplasm] | several | - | - | -
beta-glucuronidase reaction product export 2-hydroxy-atorvastatin-lactone / ortho-hydroxy-atorvastatin lactone | 2-hydroxy-atorvastatin-lactone / ortho-hydroxy-atorvastatin lactone [cytoplasm] -> 2-hydroxy-atorvastatin-lactone / ortho-hydroxy-atorvastatin lactone [extracellular] | several | - | - | -
Glucuronate transport in via proton symport (in),2-hydroxy S-ibuprofen-glucuronide | 2-hydroxy S-ibuprofen-glucuronide [extracellular] + H+ [extracellular] -> 2-hydroxy S-ibuprofen-glucuronide [cytoplasm] + H+ [cytoplasm] | several | - | - | -
beta-glucuronidase reaction product export,2-hydroxy-S-ibuprofen | 2-hydroxy-S-ibuprofen [cytoplasm] -> 2-hydroxy-S-ibuprofen [extracellular] | several | - | - | -
Glucuronate transport in via proton symport 2-Hydroxy Carbamazepine Glucuronide | 2-Hydroxy Carbamazepine Glucuronide [extracellular] + H+ [extracellular] -> 2-Hydroxy Carbamazepine Glucuronide [cytoplasm] + H+ [cytoplasm] | several | - | - | -
beta-glucuronidase reaction product export 2-Hydroxycarbamazepine | 2-Hydroxycarbamazepine [cytoplasm] -> 2-Hydroxycarbamazepine [extracellular] | several | - | - | -
Glucuronate transport in via proton symport 2-Hydroxymetronidazole Glucuronide | 2-Hydroxymetronidazole Glucuronide [extracellular] + H+ [extracellular] -> 2-Hydroxymetronidazole Glucuronide [cytoplasm] + H+ [cytoplasm] | several | - | - | -
beta-glucuronidase reaction product export 2-Hydroxymetronidazole | 2-Hydroxymetronidazole [cytoplasm] -> 2-Hydroxymetronidazole [extracellular] | several | - | - | -
Glucuronate transport in via proton symport (in),3-hydroxy S-ibuprofen-glucuronide | 3-hydroxy S-ibuprofen-glucuronide [extracellular] + H+ [extracellular] -> 3-hydroxy S-ibuprofen-glucuronide [cytoplasm] + H+ [cytoplasm] | several | - | - | -
beta-glucuronidase reaction product export,3-hydroxy S-ibuprofen | 3-hydroxy S-ibuprofen [cytoplasm] -> 3-hydroxy S-ibuprofen [extracellular] | several | - | - | -
beta-glucuronidase reaction product export 3-methoxy-acetaminophen | 3-methoxy-acetaminophen [cytoplasm] -> 3-methoxy-acetaminophen [extracellular] | several | - | - | -
Glucuronate transport in via proton symport 3-Hydroxy Carbamazepine Glucuronide | 3-Hydroxy Carbamazepine Glucuronide [extracellular] + H+ [extracellular] -> 3-Hydroxy Carbamazepine Glucuronide [cytoplasm] + H+ [cytoplasm] | several | - | - | -
beta-glucuronidase reaction product export 3-Hydroxycarbamazepine | 3-Hydroxycarbamazepine [cytoplasm] -> 3-Hydroxycarbamazepine [extracellular] | several | - | - | -
Glucuronate transport in via proton symport 3-Hydroxydesloratadine Glucuronide | 3-Hydroxydesloratadine Glucuronide [extracellular] + H+ [extracellular] -> 3-Hydroxydesloratadine Glucuronide [cytoplasm] + H+ [cytoplasm] | several | - | - | -
beta-glucuronidase reaction product export 3-Hydroxydesloratadine | 3-Hydroxydesloratadine [cytoplasm] -> 3-Hydroxydesloratadine [extracellular] | several | - | - | -
Glucuronate transport in via proton symport 3-Hydroxy N-Desethylamiodarone Glucuronide (3-Hydroxy_MDEA_Glc) (M15) | 3-Hydroxy N-Desethylamiodarone Glucuronide (3-Hydroxy_MDEA_Glc) (M15) [extracellular] + H+ [extracellular] -> 3-Hydroxy N-Desethylamiodarone Glucuronide (3-Hydroxy_MDEA_Glc) (M15) [cytoplasm] + H+ [cytoplasm] | several | - | - | -
beta-glucuronidase reaction product export 3-Hydroxy N-Desethylamiodarone (3-Hydroxy_MDEA) (M8) | 3-Hydroxy N-Desethylamiodarone (3-Hydroxy_MDEA) (M8) [cytoplasm] -> 3-Hydroxy N-Desethylamiodarone (3-Hydroxy_MDEA) (M8) [extracellular] | several | - | - | -
Glucuronate transport in via proton symport 3-Hydroxymorphinan O-Glucuronide | 3-Hydroxymorphinan O-Glucuronide [extracellular] + H+ [extracellular] -> 3-Hydroxymorphinan O-Glucuronide [cytoplasm] + H+ [cytoplasm] | several | - | - | -
beta-glucuronidase reaction product export 3-Hydroxymorphinan | 3-Hydroxymorphinan [cytoplasm] -> 3-Hydroxymorphinan [extracellular] | several | - | - | -
4-aminobenzoic acid transport via proton symport | 4-Aminobenzoate [extracellular] + H+ [extracellular] -> 4-Aminobenzoate [cytoplasm] + H+ [cytoplasm] | several | - | - | -
Glucuronate transport in via proton symport 4-Dehydroxytempol 1-O-Glucuronide | 4-Dehydroxytempol 1-O-Glucuronide [extracellular] + H+ [extracellular] -> 4-Dehydroxytempol 1-O-Glucuronide [cytoplasm] + H+ [cytoplasm] | several | - | - | -
beta-glucuronidase reaction product export 4-Dehydroxytempol | 4-Dehydroxytempol [cytoplasm] -> 4-Dehydroxytempol [extracellular] | several | - | - | -
Glucuronate transport in via proton symport 4-OH-midazolam-glucuronide | 4-OH-midazolam-glucuronide [extracellular] + H+ [extracellular] -> 4-OH-midazolam-glucuronide [cytoplasm] + H+ [cytoplasm] | several | - | - | -
beta-glucuronidase reaction product export 4-OH-midazolam | 4-OH-midazolam [cytoplasm] -> 4-OH-midazolam [extracellular] | several | - | - | -
Glucuronate transport in via proton symport 4-Hydroxydiclofenac Glucuronide | 4-Hydroxydiclofenac Glucuronide [extracellular] + H+ [extracellular] -> 4-Hydroxydiclofenac Glucuronide [cytoplasm] + H+ [cytoplasm] | several | - | - | -
beta-glucuronidase reaction product export 4-Hydroxydiclofenac | 4-Hydroxydiclofenac [cytoplasm] -> 4-Hydroxydiclofenac [extracellular] | several | - | - | -
Glucuronate transport in via proton symport 4-Hydroxybenzyl Ketoprofen Glucuronide | 4-Hydroxybenzyl Ketoprofen Glucuronide [extracellular] + H+ [extracellular] -> 4-Hydroxybenzyl Ketoprofen Glucuronide [cytoplasm] + H+ [cytoplasm] | several | - | - | -
beta-glucuronidase reaction product export 4-Hydroxybenzyl Ketoprofen | 4-Hydroxybenzyl Ketoprofen [cytoplasm] -> 4-Hydroxybenzyl Ketoprofen [extracellular] | several | - | - | -
Glucuronate transport in via proton symport 4-Hydroxy Levamisole Glucuronide | 4-Hydroxy Levamisole Glucuronide [extracellular] + H+ [extracellular] -> 4-Hydroxy Levamisole Glucuronide [cytoplasm] + H+ [cytoplasm] | several | - | - | -
beta-glucuronidase reaction product export 4-Hydroxy Levamisole (M1) | 4-Hydroxy Levamisole (M1) [cytoplasm] -> 4-Hydroxy Levamisole (M1) [extracellular] | several | - | - | -
Glucuronate transport in via proton symport 4-Hydroxymethamphetamine Glucuronide | 4-Hydroxymethamphetamine Glucuronide [extracellular] + H+ [extracellular] -> 4-Hydroxymethamphetamine Glucuronide [cytoplasm] + H+ [cytoplasm] | several | - | - | -
beta-glucuronidase reaction product export 4-Hydroxymethamphetamine | 4-Hydroxymethamphetamine [cytoplasm] -> 4-Hydroxymethamphetamine [extracellular] | several | - | - | -
Glucuronate transport in via proton symport 4-Hydroxypropranolol Glucuronide | 4-Hydroxypropranolol Glucuronide [extracellular] + H+ [extracellular] -> 4-Hydroxypropranolol Glucuronide [cytoplasm] + H+ [cytoplasm] | several | - | - | -
beta-glucuronidase reaction product export 4-Hydroxypropanolol | 4-Hydroxypropanolol [cytoplasm] -> 4-Hydroxypropanolol [extracellular] | several | - | - | -
Glucuronate transport in via proton symport 4-Hydroxy Triazolam Glucuronide | 4-Hydroxy Triazolam Glucuronide [extracellular] + H+ [extracellular] -> 4-Hydroxy Triazolam Glucuronide [cytoplasm] + H+ [cytoplasm] | several | - | - | -
beta-glucuronidase reaction product export 4-Hydroxytriazolam | 4-Hydroxytriazolam [cytoplasm] -> 4-Hydroxytriazolam [extracellular] | several | - | - | -
Glucuronate transport in via proton symport 4-Hydroxyvoriconazole Glucuronide | 4-Hydroxyvoriconazole Glucuronide [extracellular] + H+ [extracellular] -> 4-Hydroxyvoriconazole Glucuronide [cytoplasm] + H+ [cytoplasm] | several | - | - | -
beta-glucuronidase reaction product export 4-Hydroxyvoriconazole | 4-Hydroxyvoriconazole [cytoplasm] -> 4-Hydroxyvoriconazole [extracellular] | several | - | - | -
Glucuronate transport in via proton symport 5-hydroxy-fluvastatin-glucuronide | 5-hydroxy-fluvastatin-glucuronide [extracellular] + H+ [extracellular] -> 5-hydroxy-fluvastatin-glucuronide [cytoplasm] + H+ [cytoplasm] | several | - | - | -
beta-glucuronidase reaction product export 5-hydroxy-fluvastatin | 5-hydroxy-fluvastatin [cytoplasm] -> 5-hydroxy-fluvastatin [extracellular] | several | - | - | -
Glucuronate transport in via proton symport 5-Hydroxy-Sulfapyridine-O-Glucuronide | 5-Hydroxy-Sulfapyridine-O-Glucuronide [extracellular] + H+ [extracellular] -> 5-Hydroxy-Sulfapyridine-O-Glucuronide [cytoplasm] + H+ [cytoplasm] | several | - | - | -
beta-glucuronidase reaction product export 5-Hydroxy-Sulfapyridine | 5-Hydroxy-Sulfapyridine [cytoplasm] -> 5-Hydroxy-Sulfapyridine [extracellular] | several | - | - | -
Glucuronate transport in via proton symport 6-beta-OH-gliclazide-glucuronide | 6-beta-OH-gliclazide-glucuronide [extracellular] + H+ [extracellular] -> 6-beta-OH-gliclazide-glucuronide [cytoplasm] + H+ [cytoplasm] | several | - | - | -
beta-glucuronidase reaction product export 6-beta-OH-gliclazide | 6-beta-OH-gliclazide [cytoplasm] -> 6-beta-OH-gliclazide [extracellular] | several | - | - | -
Glucuronate transport in via proton symport 6-hydroxy-fluvastatin-glucuronide | 6-hydroxy-fluvastatin-glucuronide [extracellular] + H+ [extracellular] -> 6-hydroxy-fluvastatin-glucuronide [cytoplasm] + H+ [cytoplasm] | several | - | - | -
beta-glucuronidase reaction product export 6-hydroxy-fluvastatin | 6-hydroxy-fluvastatin [cytoplasm] -> 6-hydroxy-fluvastatin [extracellular] | several | - | - | -
Glucuronate transport in via proton symport (in),7-beta-OH-gliclazide-glucuronide | 7-beta-OH-gliclazide-glucuronide [extracellular] + H+ [extracellular] -> 7-beta-OH-gliclazide-glucuronide [cytoplasm] + H+ [cytoplasm] | several | - | - | -
beta-glucuronidase reaction product export,7-beta-OH-gliclazide | 7-beta-OH-gliclazide [cytoplasm] -> 7-beta-OH-gliclazide [extracellular] | several | - | - | -
Glucuronate transport in via proton symport 7-hydroxy-Efavirenz Glucuronide | 7-hydroxy-Efavirenz Glucuronide [extracellular] + H+ [extracellular] -> 7-hydroxy-Efavirenz Glucuronide [cytoplasm] + H+ [cytoplasm] | several | - | - | -
beta-glucuronidase reaction product export 7-hydroxy-Efavirenz | 7-hydroxy-Efavirenz [cytoplasm] -> 7-hydroxy-Efavirenz [extracellular] | several | - | - | -
Glucuronate transport in via proton symport 8 14-Dihydroxyefavirenz Glucuronide | 8,14-Dihydroxyefavirenz Glucuronide [extracellular] + H+ [extracellular] -> 8,14-Dihydroxyefavirenz Glucuronide [cytoplasm] + H+ [cytoplasm] | several | - | - | -
beta-glucuronidase reaction product export 8 14-Dihydroxyefavirenz | 8,14-Dihydroxyefavirenz [cytoplasm] -> 8,14-Dihydroxyefavirenz [extracellular] | several | - | - | -
Glucuronate transport in via proton symport 8-hydroxy-Efavirenz Glucuronide | 8-hydroxy-Efavirenz Glucuronide [extracellular] + H+ [extracellular] -> 8-hydroxy-Efavirenz Glucuronide [cytoplasm] + H+ [cytoplasm] | several | - | - | -
beta-glucuronidase reaction product export 8-hydroxy-Efavirenz | 8-hydroxy-Efavirenz [cytoplasm] -> 8-hydroxy-Efavirenz [extracellular] | several | - | - | -
Transport of 4-Aminobutyrate  via Proton Symport, Reversible | 4-Aminobutanoate [extracellular] + H+ [extracellular] <-> 4-Aminobutanoate [cytoplasm] + H+ [cytoplasm] | several | - | - | -
Acetaldehyde Reversible Transport | Acetaldehyde [extracellular] <-> Acetaldehyde [cytoplasm] | several | - | - | -
Glucuronate transport in via proton symport Acetaminophen glucuronide | Acetaminophen glucuronide [extracellular] + H+ [extracellular] -> Acetaminophen glucuronide [cytoplasm] + H+ [cytoplasm] | several | - | - | -
Glucuronate transport in via proton symport Acetaminophen Glucuronide | Acetaminophen Glucuronide [extracellular] + H+ [extracellular] -> Acetaminophen Glucuronide [cytoplasm] + H+ [cytoplasm] | several | - | - | -
beta-glucuronidase reaction product export Acetaminophen | acetaminophen/ paracetamol [cytoplasm] -> acetaminophen/ paracetamol [extracellular] | several | - | - | -
R acetoin diffusion | (R)-Acetoin [extracellular] <-> (R)-Acetoin [cytoplasm] | several | - | - | -
Glucuronate transport in via proton symport Acetyl 4-Aminobenzoylglycine Glucuronide | Acetyl 4-Aminobenzoylglycine Glucuronide [extracellular] + H+ [extracellular] -> Acetyl 4-Aminobenzoylglycine Glucuronide [cytoplasm] + H+ [cytoplasm] | several | - | - | -
beta-glucuronidase reaction product export Acetyl 4-Aminobenzoylglycine | Acetyl 4-Aminobenzoylglycine [cytoplasm] -> Acetyl 4-Aminobenzoylglycine [extracellular] | several | - | - | -
acetate transporter | Acetate [extracellular] <-> Acetate [cytoplasm] | several | - | - | -
adenine transport in via proton symport | Adenine [extracellular] + H+ [extracellular] -> Adenine [cytoplasm] + H+ [cytoplasm] | several | - | - | -
L-alanyl-L-aspartate transport via ABC system | L-alanyl-L-aspartate [extracellular] + ATP [cytoplasm] + H2O [cytoplasm] -> ADP [cytoplasm] + L-alanyl-L-aspartate [cytoplasm] + H+ [cytoplasm] + phosphate [cytoplasm] | several | - | LC705_RS09225 or LC705_RS07855 or LC705_RS09810 or LC705_RS09240 or LC705_RS09820 or LC705_RS07845 or LC705_RS09230 or LC705_RS09815 or LC705_RS07860 or LC705_RS01620 or LC705_RS09830 or LC705_RS05965 or LC705_RS07840 or LC705_RS09250 or LC705_RS13230 or LC705_RS00945 | -
L-alanyl-L-glutamine transport via ABC system | L-alanyl-L-glutamine [extracellular] + ATP [cytoplasm] + H2O [cytoplasm] -> ADP [cytoplasm] + L-alanyl-L-glutamine [cytoplasm] + H+ [cytoplasm] + phosphate [cytoplasm] | several | - | LC705_RS09225 or LC705_RS09810 or LC705_RS07855 or LC705_RS09820 or LC705_RS07845 or LC705_RS09240 or LC705_RS09230 or LC705_RS07860 or LC705_RS09815 or LC705_RS00945 or LC705_RS09250 or LC705_RS13230 or LC705_RS07840 or LC705_RS09830 or LC705_RS01620 or LC705_RS05965 | -
L-alanyl-L-glutamate transport via ABC system | L-alanyl-L-glutamate [extracellular] + ATP [cytoplasm] + H2O [cytoplasm] -> ADP [cytoplasm] + L-alanyl-L-glutamate [cytoplasm] + H+ [cytoplasm] + phosphate [cytoplasm] | several | - | LC705_RS09810 or LC705_RS07855 or LC705_RS09225 or LC705_RS09240 or LC705_RS09820 or LC705_RS07845 or LC705_RS09815 or LC705_RS07860 or LC705_RS09230 or LC705_RS09830 or LC705_RS05965 or LC705_RS01620 or LC705_RS07840 or LC705_RS09250 or LC705_RS13230 or LC705_RS00945 | -
L-alanylglycine transport via ABC system | L-alanylglycine [extracellular] + ATP [cytoplasm] + H2O [cytoplasm] -> ADP [cytoplasm] + L-alanylglycine [cytoplasm] + H+ [cytoplasm] + phosphate [cytoplasm] | several | - | LC705_RS09810 or LC705_RS07855 or LC705_RS09225 or LC705_RS09240 or LC705_RS07845 or LC705_RS09820 or LC705_RS07860 or LC705_RS09815 or LC705_RS09230 or LC705_RS05965 or LC705_RS09830 or LC705_RS01620 or LC705_RS07840 or LC705_RS09250 or LC705_RS13230 or LC705_RS00945 | -
L-alanyl-L-histidine transport via ABC system | L-alanyl-L-histidine [extracellular] + ATP [cytoplasm] + H2O [cytoplasm] -> ADP [cytoplasm] + L-alanyl-L-histidine [cytoplasm] + H+ [cytoplasm] + phosphate [cytoplasm] | several | - | LC705_RS09225 or LC705_RS07855 or LC705_RS09810 or LC705_RS09240 or LC705_RS07845 or LC705_RS09820 or LC705_RS07860 or LC705_RS09815 or LC705_RS09230 or LC705_RS00945 or LC705_RS13230 or LC705_RS09250 or LC705_RS07840 or LC705_RS01620 or LC705_RS09830 or LC705_RS05965 | -
L-alanyl-L-leucine transport via ABC system | L-alanyl-L-leucine [extracellular] + ATP [cytoplasm] + H2O [cytoplasm] -> ADP [cytoplasm] + L-alanyl-L-leucine [cytoplasm] + H+ [cytoplasm] + phosphate [cytoplasm] | several | - | LC705_RS09225 or LC705_RS07855 or LC705_RS09810 or LC705_RS07845 or LC705_RS09820 or LC705_RS09240 or LC705_RS09230 or LC705_RS09815 or LC705_RS07860 or LC705_RS00945 or LC705_RS13230 or LC705_RS09250 or LC705_RS07840 or LC705_RS09830 or LC705_RS05965 or LC705_RS01620 | -
Transport of Alanine via Pat4 | L-alanine [extracellular] <-> L-alanine [cytoplasm] | several | - | 568704.3.957.peg | -
L-alanyl-L-threonine transport via ABC system | L-alanyl-L-threonine [extracellular] + ATP [cytoplasm] + H2O [cytoplasm] -> ADP [cytoplasm] + L-alanyl-L-threonine [cytoplasm] + H+ [cytoplasm] + phosphate [cytoplasm] | several | - | LC705_RS09810 or LC705_RS07855 or LC705_RS09225 or LC705_RS09820 or LC705_RS07845 or LC705_RS09240 or LC705_RS09230 or LC705_RS09815 or LC705_RS07860 or LC705_RS01620 or LC705_RS09830 or LC705_RS05965 or LC705_RS07840 or LC705_RS09250 or LC705_RS13230 or LC705_RS00945 | -
L-alanine transport in via proton symport | L-alanine [extracellular] + H+ [extracellular] -> L-alanine [cytoplasm] + H+ [cytoplasm] | several | - | - | -
Allatoin transport in via proton symport | Allantoin [extracellular] + H+ [extracellular] <-> Allantoin [cytoplasm] + H+ [cytoplasm] | several | - | LC705_RS09940 | -
Glucuronate transport in via proton symport 4-Hydroxyalprazolam Glucuronide | 4-Hydroxyalprazolam Glucuronide [extracellular] + H+ [extracellular] -> 4-Hydroxyalprazolam Glucuronide [cytoplasm] + H+ [cytoplasm] | several | - | - | -
beta-glucuronidase reaction product export 4-Hydroxyalprazolam | 4-Hydroxyalprazolam [cytoplasm] -> 4-Hydroxyalprazolam [extracellular] | several | - | - | -
Glucuronate transport in via proton symport Alpha-Hydroxyalprazolam Glucuronide | Alpha-Hydroxyalprazolam Glucuronide [extracellular] + H+ [extracellular] -> Alpha-Hydroxyalprazolam Glucuronide [cytoplasm] + H+ [cytoplasm] | several | - | - | -
beta-glucuronidase reaction product export Alpha-Hydroxyalprazolam | Alpha-Hydroxyalprazolam [cytoplasm] -> Alpha-Hydroxyalprazolam [extracellular] | several | - | - | -
Glucuronate transport in via proton symport Desmethylalfentanil Glucuronide (AM14 Glucuronide) | Desmethylalfentanil Glucuronide (AM14 Glucuronide) [extracellular] + H+ [extracellular] -> Desmethylalfentanil Glucuronide (AM14 Glucuronide) [cytoplasm] + H+ [cytoplasm] | several | - | - | -
beta-glucuronidase reaction product export Desmethylalfentanil (AM14) | Desmethylalfentanil (AM14) [cytoplasm] -> Desmethylalfentanil (AM14) [extracellular] | several | - | - | -
beta-glucuronidase reaction product export AM1c (cyclosporine) | AM1c (cyclosporine) [cytoplasm] -> AM1c (cyclosporine) [extracellular] | several | - | - | -
Glucuronate transport in via proton symport AM1c-glucuronide (cyclosporine) | AM1c-glucuronide (cyclosporine) [extracellular] + H+ [extracellular] -> AM1c-glucuronide (cyclosporine) [cytoplasm] + H+ [cytoplasm] | several | - | - | -
Glucuronate transport in via proton symport N-(4-Hydroxyphenyl)Propanamide Glucuronide (AM5 Glucuronide) | N-(4-Hydroxyphenyl)Propanamide Glucuronide (AM5 Glucuronide) [extracellular] + H+ [extracellular] -> N-(4-Hydroxyphenyl)Propanamide Glucuronide (AM5 Glucuronide) [cytoplasm] + H+ [cytoplasm] | several | - | - | -
beta-glucuronidase reaction product export N-(4-Hydroxyphenyl)Propanamide (AM5) | N-(4-Hydroxyphenyl)Propanamide (AM5) [cytoplasm] -> N-(4-Hydroxyphenyl)Propanamide (AM5) [extracellular] | several | - | - | -
Glucuronate transport in via proton symport Desmethylnoralfentanil Glucuronide (AM6 Glucuronide) | Desmethylnoralfentanil Glucuronide (AM6 Glucuronide) [extracellular] + H+ [extracellular] -> Desmethylnoralfentanil Glucuronide (AM6 Glucuronide) [cytoplasm] + H+ [cytoplasm] | several | - | - | -
beta-glucuronidase reaction product export Desmethylnoralfentanil (AM6) | Desmethylnoralfentanil (AM6) [cytoplasm] -> Desmethylnoralfentanil (AM6) [extracellular] | several | - | - | -
Glucuronate transport in via proton symport Carboxylamiodarone Glucuronide (M19) | Carboxylamiodarone Glucuronide (M19) [extracellular] + H+ [extracellular] -> Carboxylamiodarone Glucuronide (M19) [cytoplasm] + H+ [cytoplasm] | several | - | - | -
beta-glucuronidase reaction product export Carboxylamiodarone (M12) | Carboxylamiodarone (M12) [cytoplasm] -> Carboxylamiodarone (M12) [extracellular] | several | - | - | -
Glucuronate transport in via proton symport Amiodarone Glucuronide (M16) | Amiodarone Glucuronide (M16) [extracellular] + H+ [extracellular] -> Amiodarone Glucuronide (M16) [cytoplasm] + H+ [cytoplasm] | several | - | - | -
beta-glucuronidase reaction product export Amiodarone | Amiodarone [cytoplasm] -> Amiodarone [extracellular] | several | - | - | -
Glucuronate transport in via proton symport Amantadine M6 Glucuronide | Amantadine M6 Glucuronide [extracellular] + H+ [extracellular] -> Amantadine M6 Glucuronide [cytoplasm] + H+ [cytoplasm] | several | - | - | -
beta-glucuronidase reaction product export Oxidation Product Of M3 M6 | Oxidation Product Of M3 M6 [cytoplasm] -> Oxidation Product Of M3 M6 [extracellular] | several | - | - | -
Glucuronate transport in via proton symport 4-Aminobenzoylglycine Glucuronide | 4-Aminobenzoylglycine Glucuronide [extracellular] + H+ [extracellular] -> 4-Aminobenzoylglycine Glucuronide [cytoplasm] + H+ [cytoplasm] | several | - | - | -
beta-glucuronidase reaction product export 4-Aminobenzoylglycine | 4-Aminobenzoylglycine [cytoplasm] -> 4-Aminobenzoylglycine [extracellular] | several | - | - | -
arbutin transport via PEP:Pyr PTS | Arbutin [extracellular] + Phosphoenolpyruvate [cytoplasm] -> Arbutin 6-phosphate [cytoplasm] + Pyruvate [cytoplasm] | several | - | unknown gene and (LC705_RS02110 or LC705_RS10390 or LC705_RS05480) and unknown gene and (LC705_RS02110 or LC705_RS10390 or LC705_RS05480) and (LC705_RS02110 or LC705_RS10390 or LC705_RS05480) | -
L-arabinose transport via ABC system | L-arabinose [extracellular] + ATP [cytoplasm] + H2O [cytoplasm] -> ADP [cytoplasm] + L-arabinose [cytoplasm] + H+ [cytoplasm] + phosphate [cytoplasm] | several | 3.6.3.17 | LC705_RS04870 | -
L-arginine transport via ABC system | L-arginine [extracellular] + ATP [cytoplasm] + H2O [cytoplasm] -> ADP [cytoplasm] + L-arginine [cytoplasm] + H+ [cytoplasm] + phosphate [cytoplasm] | several | 3.6.3.21 | 568704.3.1253_30.peg or 568704.3.2601_30.peg | -
arsenobetaine transport in via ABC system | Arsenobetaine [extracellular] + ATP [cytoplasm] + H2O [cytoplasm] -> ADP [cytoplasm] + Arsenobetaine [cytoplasm] + H+ [cytoplasm] + phosphate [cytoplasm] | several | - | unknown gene and LC705_RS10235 and LC705_RS10230 | -
L-asparagine reversible transport via proton symport | L-asparagine [extracellular] + H+ [extracellular] <-> L-asparagine [cytoplasm] + H+ [cytoplasm] | several | - | - | -
L-aspartate reversible transport via proton symport | L-aspartate [extracellular] + H+ [extracellular] <-> L-aspartate [cytoplasm] + H+ [cytoplasm] | several | - | - | -
beta-glucuronidase reaction product export atorvastatin-acid | atorvastatin-acid [cytoplasm] -> atorvastatin-acid [extracellular] | several | - | - | -
Glucuronate transport in via proton symport atorvastatin-acyl-glucuronide / G2 | atorvastatin-acyl-glucuronide / G2 [extracellular] + H+ [extracellular] -> atorvastatin-acyl-glucuronide / G2 [cytoplasm] + H+ [cytoplasm] | several | - | - | -
Glucuronate transport in via proton symport atorvastatin-ether-glucuronide -G1 | atorvastatin-ether-glucuronide -G1 [extracellular] + H+ [extracellular] -> atorvastatin-ether-glucuronide -G1 [cytoplasm] + H+ [cytoplasm] | several | - | - | -
Glucuronate transport in via proton symport atorvastatin-lactone-ether-glucuronide / G3 | atorvastatin-lactone-ether-glucuronide / G3 [extracellular] + H+ [extracellular] -> atorvastatin-lactone-ether-glucuronide / G3 [cytoplasm] + H+ [cytoplasm] | several | - | - | -
beta-glucuronidase reaction product export atorvastatin-lactone | atorvastatin-lactone [cytoplasm] -> atorvastatin-lactone [extracellular] | several | - | - | -
Glucuronate transport in via proton symport Bis-(P-Hydroxy-Phenyl)-Pyridyl-2-Methane Glucuronide | Bis-(P-Hydroxy-Phenyl)-Pyridyl-2-Methane Glucuronide [extracellular] + H+ [extracellular] -> Bis-(P-Hydroxy-Phenyl)-Pyridyl-2-Methane Glucuronide [cytoplasm] + H+ [cytoplasm] | several | - | - | -
beta-glucuronidase reaction product export (Bis-(P-Hydroxyphenyl)-Pyridyl-2-Methane | (Bis-(P-Hydroxyphenyl)-Pyridyl-2-Methane [cytoplasm] -> (Bis-(P-Hydroxyphenyl)-Pyridyl-2-Methane [extracellular] | several | - | - | -
beta-glucuronidase reaction product export BILR 355 | BILR 355 [cytoplasm] -> BILR 355 [extracellular] | several | - | - | -
Glucuronate transport in via proton symport BILR M10 | BILR M10 [extracellular] + H+ [extracellular] -> BILR M10 [cytoplasm] + H+ [cytoplasm] | several | - | - | -
Glucuronate transport in via proton symport BILR M12 | BILR M12 [extracellular] + H+ [extracellular] -> BILR M12 [cytoplasm] + H+ [cytoplasm] | several | - | - | -
beta-glucuronidase reaction product export BILR M14 | BILR M14 [cytoplasm] -> BILR M14 [extracellular] | several | - | - | -
Glucuronate transport in via proton symport BILR M15 | BILR M15 [extracellular] + H+ [extracellular] -> BILR M15 [cytoplasm] + H+ [cytoplasm] | several | - | - | -
Glucuronate transport in via proton symport BILR M16 | BILR M16 [extracellular] + H+ [extracellular] -> BILR M16 [cytoplasm] + H+ [cytoplasm] | several | - | - | -
beta-glucuronidase reaction product export BILR M7 | BILR M7 [cytoplasm] -> BILR M7 [extracellular] | several | - | - | -
Glucuronate transport in via proton symport Bosentan Glucuronide | Bosentan Glucuronide [extracellular] + H+ [extracellular] -> Bosentan Glucuronide [cytoplasm] + H+ [cytoplasm] | several | - | - | -
beta-glucuronidase reaction product export Bosentan | Bosentan [cytoplasm] -> Bosentan [extracellular] | several | - | - | -
R R butanediol transport inout via diffusion reversible | R R 2 3 Butanediol [cytoplasm] <-> R R 2 3 Butanediol [extracellular] | several | - | - | -
butanesulfonate transport via ABC system | ATP [cytoplasm] + butanesulfonate [extracellular] + H2O [cytoplasm] -> ADP [cytoplasm] + butanesulfonate [cytoplasm] + H+ [cytoplasm] + phosphate [cytoplasm] | several | - | unknown gene and LC705_RS11540 and LC705_RS11535 | -
Benzamide transport via proton symport | Benzamide [extracellular] + H+ [extracellular] <-> Benzamide [cytoplasm] + H+ [cytoplasm] | several | - | - | -
Glucuronate transport in via proton symport Benzoic Acid Glucuronide | Benzoic Acid Glucuronide [extracellular] + H+ [extracellular] -> Benzoic Acid Glucuronide [cytoplasm] + H+ [cytoplasm] | several | - | - | -
beta-glucuronidase reaction product export Benzoate | benzoate [cytoplasm] -> benzoate [extracellular] | several | - | - | -
Glucuronate transport in via proton symport (in),S-carboxy ibuprofen glucuronide | S-carboxy ibuprofen glucuronide [extracellular] + H+ [extracellular] -> S-carboxy ibuprofen glucuronide [cytoplasm] + H+ [cytoplasm] | several | - | - | -
beta-glucuronidase reaction product export,S-carboxy ibuprofen | S-carboxy ibuprofen [cytoplasm] -> S-carboxy ibuprofen [extracellular] | several | - | - | -
Calcium transport via proton antiport, irreversible | calcium(2+) [extracellular] + H+ [cytoplasm] -> calcium(2+) [cytoplasm] + H+ [extracellular] | several | - | - | -
Glucuronate transport in via proton symport Carbamazepine Glucuronide | Carbamazepine Glucuronide [extracellular] + H+ [extracellular] -> Carbamazepine Glucuronide [cytoplasm] + H+ [cytoplasm] | several | - | - | -
beta-glucuronidase reaction product export Carbamazepine | Carbamazepine [cytoplasm] -> Carbamazepine [extracellular] | several | - | - | -
cadmium transport out via ABC system | ATP [cytoplasm] + Cadmium [cytoplasm] + H2O [cytoplasm] -> ADP [cytoplasm] + Cadmium [extracellular] + H+ [cytoplasm] + phosphate [cytoplasm] | several | 3.6.3.3, 3.6.3.46 | LC705_RS00650 or LC705_RS00370 or LC705_RS13255 or LC705_RS08550 | -
cadmium transport out via antiport, reversible | Cadmium [cytoplasm] + H+ [extracellular] + potassium [extracellular] <-> Cadmium [extracellular] + H+ [cytoplasm] + potassium [cytoplasm] | several | - | LC705_RS12195 | -
potassium transport via uniport reversible (facilitated diffusion) | potassium [extracellular] <-> potassium [cytoplasm] | several | - | - | -
ammonium transport out via K+ antiport | potassium [cytoplasm] + Ammonium [extracellular] -> potassium [extracellular] + Ammonium [cytoplasm] | several | - | LC705_RS00125 | -
Zinc transport out via antiport | H+ [extracellular] + potassium [extracellular] + Zinc [cytoplasm] <-> H+ [cytoplasm] + potassium [cytoplasm] + Zinc [extracellular] | several | - | LC705_RS12195 | -
zinc transport via ABC system | ATP [cytoplasm] + H2O [cytoplasm] + Zinc [extracellular] -> ADP [cytoplasm] + H+ [cytoplasm] + phosphate [cytoplasm] + Zinc [cytoplasm] | several | 3.6.3.5 | LC705_RS01290 and (LC705_RS01285 or LC705_RS02845) and (LC705_RS11485 or LC705_RS11470) | -
Glucuronate transport in via proton symport CD6168 Glucuronide | CD6168 Glucuronide [extracellular] + H+ [extracellular] -> CD6168 Glucuronide [cytoplasm] + H+ [cytoplasm] | several | - | - | -
beta-glucuronidase reaction product export CD6168 | CD6168 [cytoplasm] -> CD6168 [extracellular] | several | - | - | -
cellobiose transport via PEPPyr PTS | cellobiose [extracellular] + Phosphoenolpyruvate [cytoplasm] -> 6-Phospho-beta-D-glucosyl-(1,4)-D-glucose [cytoplasm] + Pyruvate [cytoplasm] | several | - | ((LC705_RS00765 or LC705_RS09865 or LC705_RS13345 or LC705_RS05365) and (LC705_RS13330 or LC705_RS01590 or LC705_RS09880 or LC705_RS00775)) or LC705_RS13340 or LC705_RS01595 or LC705_RS00760 or LC705_RS10620 | -
L-cysteinylglycine transport via ABC system | ATP [cytoplasm] + L-cysteinylglycine [extracellular] + H2O [cytoplasm] -> ADP [cytoplasm] + L-cysteinylglycine [cytoplasm] + H+ [cytoplasm] + phosphate [cytoplasm] | several | - | LC705_RS09225 or LC705_RS07855 or LC705_RS09810 or LC705_RS09240 or LC705_RS09820 or LC705_RS07845 or LC705_RS09815 or LC705_RS07860 or LC705_RS09230 or LC705_RS00945 or LC705_RS13230 or LC705_RS09250 or LC705_RS07840 or LC705_RS09830 or LC705_RS01620 or LC705_RS05965 | -
Glucuronate transport in via proton symport Chloramphenicol 3-Glucuronide | Chloramphenicol 3-Glucuronide [extracellular] + H+ [extracellular] -> Chloramphenicol 3-Glucuronide [cytoplasm] + H+ [cytoplasm] | several | - | - | -
choline transport via ABC system | ATP [cytoplasm] + Choline [extracellular] + H2O [cytoplasm] -> ADP [cytoplasm] + Choline [cytoplasm] + H+ [cytoplasm] + phosphate [cytoplasm] | several | - | LC705_RS00350 and LC705_RS00360 and LC705_RS00365 and LC705_RS00355 | -
Choline ABC transport | ATP [cytoplasm] + Choline sulfate [extracellular] + H2O [cytoplasm] -> ADP [cytoplasm] + Choline sulfate [cytoplasm] + H+ [cytoplasm] + phosphate [cytoplasm] | several | - | LC705_RS00355 and LC705_RS00350 and LC705_RS00360 and LC705_RS00365 | -
citrate transport in via proton symport | Citrate [extracellular] + H+ [extracellular] -> Citrate [cytoplasm] + H+ [cytoplasm] | several | - | - | -
Glucuronate transport in via proton symport Carboxycelecoxib Glucuronide | Carboxycelecoxib Glucuronide [extracellular] + H+ [extracellular] -> Carboxycelecoxib Glucuronide [cytoplasm] + H+ [cytoplasm] | several | - | - | -
beta-glucuronidase reaction product export Carboxycelecoxib | Carboxycelecoxib [cytoplasm] -> Carboxycelecoxib [extracellular] | several | - | - | -
Glucuronate transport in via proton symport Celecoxib Glucuronide | Celecoxib Glucuronide [extracellular] + H+ [extracellular] -> Celecoxib Glucuronide [cytoplasm] + H+ [cytoplasm] | several | - | - | -
beta-glucuronidase reaction product export Celecoxib | Celecoxib [cytoplasm] -> Celecoxib [extracellular] | several | - | - | -
beta-glucuronidase reaction product export Clopidogrel Carboxylic Acid | Clopidogrel Carboxylic Acid [cytoplasm] -> Clopidogrel Carboxylic Acid [extracellular] | several | - | - | -
Glucuronate transport in via proton symport Clopidogrel Acyl-Beta-D-Glucuronide | Clopidogrel Acyl-Beta-D-Glucuronide [extracellular] + H+ [extracellular] -> Clopidogrel Acyl-Beta-D-Glucuronide [cytoplasm] + H+ [cytoplasm] | several | - | - | -
CO2 Transporter via Diffusion | CO2 [extracellular] <-> CO2 [cytoplasm] | several | - | - | -
cobalt transport in/out via permease (no H+) | Co2+ [cytoplasm] <-> Co2+ [extracellular] | several | - | LC705_RS03400 | -
L-carnitine transport via ABC system | ATP [cytoplasm] + L-Carnitine [extracellular] + H2O [cytoplasm] -> ADP [cytoplasm] + L-Carnitine [cytoplasm] + H+ [cytoplasm] + phosphate [cytoplasm] | several | - | LC705_RS00360 and LC705_RS00365 and LC705_RS00350 and LC705_RS00355 | -
beta-glucuronidase reaction product export cerivastatin-M1 | cerivastatin-M1 [cytoplasm] -> cerivastatin-M1 [extracellular] | several | - | - | -
beta-glucuronidase reaction product export cerivastatin-M23 | cerivastatin-M23 [cytoplasm] -> cerivastatin-M23 [extracellular] | several | - | - | -
cytosine transport in via proton symport | cytosine [extracellular] + H+ [extracellular] -> cytosine [cytoplasm] + H+ [cytoplasm] | several | - | (EL173_RS10750 and unknown gene) or LC705_RS09940 | -
Crotono-betaine ABC transport | ATP [cytoplasm] + crotonobetaine [extracellular] + H2O [cytoplasm] -> ADP [cytoplasm] + crotonobetaine [cytoplasm] + H+ [cytoplasm] + phosphate [cytoplasm] | several | - | LC705_RS10230 and LC705_RS10235 and unknown gene | -
Glucuronate transport in via proton symport cerivastatin-M1-glucuronide | cerivastatin-M1-glucuronide [extracellular] + H+ [extracellular] -> cerivastatin-M1-glucuronide [cytoplasm] + H+ [cytoplasm] | several | - | - | -
Glucuronate transport in via proton symport cerivastatin-M23-glucuronide | cerivastatin-M23-glucuronide [extracellular] + H+ [extracellular] -> cerivastatin-M23-glucuronide [cytoplasm] + H+ [cytoplasm] | several | - | - | -
L-cysteine reversible transport via proton symport | L-cysteine [extracellular] + H+ [extracellular] <-> L-cysteine [cytoplasm] + H+ [cytoplasm] | several | - | - | -
Glucuronate transport in via proton symport Deaminated Amiodarone Glucuronide (M14) | Deaminated Amiodarone Glucuronide (M14) [extracellular] + H+ [extracellular] -> Deaminated Amiodarone Glucuronide (M14) [cytoplasm] + H+ [cytoplasm] | several | - | - | -